2_gapfilling_blastp (AuReMe/MeneVal): poly(3-O-beta-D-glucopyranosyl-N-acetylgalactosamine 1-phosphate) wall teichoic acid biosynthesis
Organism: an organism or community that the file does not name
3 reactions and 3 genes.

reaction | equation | compartment | EC | gene rule | PMID
2.7.7.39-RXN: Putative glycerol-3-phosphate cytidyltransferase | sn-glycerol 3-phosphate + CTP + H+ → CDP-glycerol + diphosphate | cytosol | - | c3696 | -
GLCNACPTRANS-RXN: Undecaprenyl-phosphate alpha-N-acetylglucosaminyltransferase | UDP-N-acetyl-α-D-glucosamine + di-trans,octa-cis-undecaprenyl phosphate → α-D-GlcNAc-PP-Und + UMP | cytosol | - | c4704 | -
UDPGLCNACEPIM-RXN: UDP-N-acetylglucosamine 2-epimerase | UDP-N-acetyl-α-D-glucosamine ⇌ UDP-N-acetyl-α-D-mannosamine | cytosol | - | c4706 | -